Glyoxylate and dicarboxylate metabolism in an organism or community that the file does not name
Subsystem of lane122s000518_bin.1.p (franciscozorrilla/soil_auxo), a genome-scale metabolic model of an organism or community that the file does not name. It holds 4 reactions and 3 genes.
The model file names no subsystems; reactions are grouped by the subsystem or pathway that their identifiers have in BiGG, VMH, KEGG or MetaCyc, so a group may be only a fragment of its pathway.

1. 2-dehydro-3-deoxy-phosphogluconate aldolase (DDPGA), EC 4.1.3.16, 4.1.3.42
   4 Hydroxy 2 oxoglutarate <-> Glyoxylate + Pyruvate  (cytosol)
   Genes: NODE_24_length_44789_cov_149_077831_11
   Rhea 18169, 18170; KEGG R00470; MetaNetX MNXR97219

2. Glyoxylate oxidase (GLXO1)
   Glyoxylate + H2O + NAD+ -> 2 H+ + NADH + Oxalate  (cytosol)
   Genes: NODE_15_length_143756_cov_121_829537_119
   MetaNetX MNXR100304

3. Serine-glyoxilate aminotransferase (SPT_syn), EC 2.6.1.45
   Glyoxylate + L-Serine <-> Glycine + Hydroxypyruvate  (cytosol)
   Rhea 19125, 19126; KEGG R00588; MetaNetX MNXR104361

4. Glycolate oxidase (GLYCTO1), EC 1.1.3.15
   Glycolate + O2 -> Glyoxylate + Hydrogen peroxide  (cytosol)
   Genes: NODE_22_length_74155_cov_119_294986_41
   Rhea 25311, 25312; KEGG R00475; MetaNetX MNXR100338